Porphyrin and chlorophyll metabolism in Helicobacter pylori J99
Subsystem of 85963.7 (emmamglass/PATHGENN), a genome-scale metabolic model of Helicobacter pylori J99. It holds 13 reactions and 14 genes.
The model file names no subsystems; reactions are grouped by the subsystem or pathway that their identifiers have in BiGG, VMH, KEGG or MetaCyc, so a group may be only a fragment of its pathway.
The model names genes by KEGG entries, such as hpj:jhp_0291. These are probably homologs, not this organism's own genes.

- L-Glutamate1-semialdehyde <=> 5-Aminolevulinate in the cytosol. (S)-4-Amino-5-oxopentanoate 4,5-aminomutase (EC 5.4.3.8), encoded by hpj:jhp_0291.
- 2 5-Aminolevulinate => Porphobilinogen + 2 H2O + H+ in the cytosol. 5-Aminolevulinate hydro-lyase(adding 5-aminolevulinate and (EC 4.2.1.24), encoded by hpj:jhp_0150.
- H2O + 4 Porphobilinogen => Hydroxymethylbilane + 4 NH3 in the cytosol. (4-[2-carboxyethyl]-3-[carboxymethyl]pyrrol-2-yl)methyltransferase (hydrolysing) (EC 2.5.1.61, 4.3.1.8), encoded by hpj:jhp_0222.
- Hydroxymethylbilane <=> H2O + UroporphyrinogenIII in the cytosol. Hydroxymethylbilane hydro-lyase(cyclizing) (EC 4.2.1.75), encoded by hpj:jhp_1145.
- UroporphyrinogenIII + 4 H+ => 4 CO2 + CoproporphyrinogenIII in the cytosol. Uroporphyrinogen Iii Decarboxylase (EC 4.1.1.37), encoded by hpj:jhp_0551.
- CoproporphyrinogenIII + 2 S-Adenosyl-L-methionine <=> ProtoporphyrinogenIX + 2 5'-Deoxyadenosine + 2 CO2 + 2 L-Methionine in the cytosol. Coproporphyrinogen-Iii:S-Adenosyl-L-Methionine Oxidoreductase(Decarboxylating) (EC 1.3.98.3, 1.3.99.22), encoded by hpj:jhp_0610 or heb:U063_0121.
- Protoporphyrin + Fe2+ <=> Heme + 2 H+ in the cytosol. FCLT (EC 4.99.1.1), encoded by hpj:jhp_1005.
- Cobalt-precorrin 5B + S-Adenosyl-L-methionine <=> Cobalt-precorrin 6 + S-Adenosyl-homocysteine + H+ in the cytosol. S-Adenosyl-L-Methionine:Cobalt-Precorrin-5B (C1)-Methyltransferase (EC 2.1.1.195), encoded by pth:PTH_0951 or fpra:CG447_11805.
- Dimethylbenzimidazole + Nicotinate ribonucleotide <=> Niacin + alpha-Ribazole 5'-phosphate + H+ in the cytosol. CobT (EC 2.4.2.21), encoded by bpsa:BBU_1201.
- Co2+ + Sirohydrochlorin <=> Cobalt-precorrin 2 + 2 H+ in the cytosol. Anaerobic Cobalt Chelatase (EC 4.99.1.3), encoded by kal:KALB_1452.
- Mg + H2O + ATP + Protoporphyrin <=> Mg-protoporphyrin IX + ADP + Phosphate + 3 H+ in the cytosol. Magnesium-protoporphyrin IX chelatase (EC 6.6.1.1), encoded by abri:DFR85_08545.
- UroporphyrinogenI + 4 H+ => CoproporphyrinogenI + 4 CO2 in the cytosol. RXN-10642 (EC 4.1.1.37), encoded by hpj:jhp_0551.
- O2 + 4 H+ + 4 Fe2+ <=> 4 fe3 + 2 H2O in the cytosol. Ferroxidase, Iron Ii:Oxygen Oxidoreductase (EC 1.16.3.1), encoded by min:Minf_0406.

Genes: hpj:jhp_0291, hpj:jhp_0610, heb:U063_0121, hpj:jhp_1005, pth:PTH_0951, fpra:CG447_11805, hpj:jhp_0150, bpsa:BBU_1201, kal:KALB_1452, abri:DFR85_08545, hpj:jhp_0551, hpj:jhp_0222, hpj:jhp_1145, min:Minf_0406